beta-Alanine metabolism in Prevotella stercorea (metagenomic species pangenome msp_0275)
Subsystem of Gut microbiome atlas model msp_0275, a genome-scale metabolic model of Prevotella stercorea (metagenomic species pangenome msp_0275). It holds 6 reactions.
The model file names no subsystems; reactions are grouped by the subsystem or pathway that their identifiers have in BiGG, VMH, KEGG or MetaCyc, so a group may be only a fragment of its pathway.

reaction | equation | compartment | EC | gene rule | PMID
rxn00346: L-Aspartate 1-carboxy-lyase | L-Aspartate + H+ -> CO2 + beta-Alanine | cytosol | 4.1.1.11, 4.1.1.15 | - | -
rxn01791: (R)-Pantoate:beta-alanine ligase (AMP-forming) | ATP + beta-Alanine + Pantoate -> PPi + AMP + PAN | cytosol | 6.3.2.1 | - | -
rxn00501: 3-Oxopropanoate:NAD+ oxidoreductase (decarboxylating, | NAD + CoA + 3-Oxopropanoate -> NADH + CO2 + Acetyl-CoA | cytosol | 1.2.1.18, 1.2.1.27 | - | -
rxn00502: 3-Oxopropanoate:NADP+ oxidoreductase (decarboxylating, | NADP + CoA + 3-Oxopropanoate -> NADPH + CO2 + Acetyl-CoA | cytosol | 1.2.1.18 | - | -
rxn00653: beta-Aminopropion aldehyde:NAD+ oxidoreductase | H2O + NAD + 3-Aminopropanal -> NADH + 2 H+ + beta-Alanine | cytosol | 1.2.1.3 | - | -
rxn00673: Propanoyl-CoA:(acceptor) 2,3-oxidoreductase | Acrylyl-CoA + FADH2 -> FAD + Propionyl-CoA | cytosol | 1.3.99.3 | - | -